2-Oxocarboxylic acid metabolism - Mycolicibacterium gilvum PYR-GCK
KEGG pathway mgi01210
Organism: Mycolicibacterium gilvum PYR-GCK (Prokaryotes > Bacteria > Actinomycetota > Mycolicibacterium)
The steps and any description are KEGG's general ones. This genome's genes are matched to them by orthology.
Class: Pathway map

Valine/isoleucine biosynthesis, pyruvate => valine / 2-oxobutanoate => isoleucine (module M00019, complete in this genome):
Step 1: Pyruvate => (S)-2-Acetolactate. (S)-2-Acetolactate + CO2 <=> 2 Pyruvate (R00226, EC 2.2.1.6). Catalysed by acetolactate synthase I/II/III large subunit: Mflv_1545, Mflv_4239; acetolactate synthase I/III small subunit: Mflv_4238.
Step 2: (S)-2-Acetolactate <=> 3-Hydroxy-3-methyl-2-oxobutanoic acid (R05071, EC 1.1.1.86). Catalysed by ketol-acid reductoisomerase: Mflv_4237.
Step 3: 3-Hydroxy-3-methyl-2-oxobutanoic acid => (R)-2,3-Dihydroxy-3-methylbutanoate. (R)-2,3-Dihydroxy-3-methylbutanoate + NADP+ <=> 3-Hydroxy-3-methyl-2-oxobutanoic acid + NADPH + H+ (R04440, EC 1.1.1.86). Catalysed by ketol-acid reductoisomerase: Mflv_4237.
  Alternative to steps 2-3: (S)-2-Acetolactate => (R)-2,3-Dihydroxy-3-methylbutanoate. (R)-2,3-Dihydroxy-3-methylbutanoate + NADP+ <=> (S)-2-Acetolactate + NADPH + H+ (R04439, EC 1.1.1.86). Catalysed by ketol-acid reductoisomerase: Mflv_4237.
Step 4: (R)-2,3-Dihydroxy-3-methylbutanoate => 3-Methyl-2-oxobutanoic acid. (R)-2,3-Dihydroxy-3-methylbutanoate <=> 3-Methyl-2-oxobutanoic acid + H2O (R04441, EC 4.2.1.9). Catalysed by dihydroxy-acid dehydratase: Mflv_0486, Mflv_5171.
Step 5: 3-Methyl-2-oxobutanoic acid <=> L-Valine. L-Valine + 2-Oxoglutarate <=> 3-Methyl-2-oxobutanoic acid + L-Glutamate (R01214, EC 2.6.1.42). Catalysed by branched-chain amino acid aminotransferase: Mflv_2940.
Step 6: New starting compound: 2-Oxobutanoate => (S)-2-Aceto-2-hydroxybutanoate. Pyruvate + 2-Oxobutanoate <=> (S)-2-Aceto-2-hydroxybutanoate + CO2 (R08648, EC 2.2.1.6). Catalysed by acetolactate synthase I/II/III large subunit: Mflv_1545, Mflv_4239; acetolactate synthase I/III small subunit: Mflv_4238.
Step 7: (S)-2-Aceto-2-hydroxybutanoate <=> (R)-3-Hydroxy-3-methyl-2-oxopentanoate (R05069, EC 1.1.1.86). Catalysed by ketol-acid reductoisomerase: Mflv_4237.
Step 8: (R)-3-Hydroxy-3-methyl-2-oxopentanoate => (R)-2,3-Dihydroxy-3-methylpentanoate. (R)-2,3-Dihydroxy-3-methylpentanoate + NADP+ <=> (R)-3-Hydroxy-3-methyl-2-oxopentanoate + NADPH + H+ (R05068, EC 1.1.1.86). Catalysed by ketol-acid reductoisomerase: Mflv_4237.
Step 9: (R)-2,3-Dihydroxy-3-methylpentanoate => (S)-3-Methyl-2-oxopentanoic acid. (R)-2,3-Dihydroxy-3-methylpentanoate <=> (S)-3-Methyl-2-oxopentanoic acid + H2O (R05070, EC 4.2.1.9). Catalysed by dihydroxy-acid dehydratase: Mflv_0486, Mflv_5171.
Step 10: (S)-3-Methyl-2-oxopentanoic acid <=> L-Isoleucine. L-Isoleucine + 2-Oxoglutarate <=> (S)-3-Methyl-2-oxopentanoic acid + L-Glutamate (R02199, EC 2.6.1.42). Catalysed by branched-chain amino acid aminotransferase: Mflv_2940.

Citrate cycle, first carbon oxidation, oxaloacetate => 2-oxoglutarate (module M00010, complete in this genome):
Step 1: Oxaloacetate + Acetyl-CoA => Citrate. Citrate + CoA <=> Acetyl-CoA + H2O + Oxaloacetate (R00351, EC 2.3.3.1). Catalysed by citrate synthase: Mflv_1726, Mflv_1729.
Step 2: Citrate => Isocitrate. Citrate <=> cis-Aconitate + H2O (R01325, EC 4.2.1.3). Catalysed by aconitate hydratase: Mflv_3665. Then: Isocitrate <=> cis-Aconitate + H2O (R01900, EC 4.2.1.3). Catalysed by aconitate hydratase: Mflv_3665. Alternatively: Citrate <=> Isocitrate (R01324, EC 4.2.1.3). Catalysed by aconitate hydratase: Mflv_3665.
Step 3: Isocitrate => 2-Oxoglutarate. Isocitrate + NADP+ <=> Oxalosuccinate + NADPH + H+ (R01899, EC 1.1.1.42). Catalysed by isocitrate dehydrogenase: Mflv_3455. Then: Oxalosuccinate <=> 2-Oxoglutarate + CO2 (R00268, EC 1.1.1.42). Catalysed by isocitrate dehydrogenase: Mflv_3455. Alternatively: Isocitrate + NADP+ <=> 2-Oxoglutarate + CO2 + NADPH + H+ (R00267, EC 1.1.1.42). Catalysed by isocitrate dehydrogenase: Mflv_3455.

Ornithine biosynthesis, glutamate => ornithine (module M00028, complete in this genome):
Step 1: L-Glutamate => N-Acetyl-L-glutamate. Acetyl-CoA + L-Glutamate <=> CoA + N-Acetyl-L-glutamate (R00259, EC 2.3.1.1). Catalysed by amino-acid N-acetyltransferase: Mflv_3990; glutamate N-acetyltransferase / amino-acid N-acetyltransferase: Mflv_3529; N-acetylglutamate synthase: Mflv_0176.
Step 2: N-Acetyl-L-glutamate => N-Acetyl-L-glutamate 5-phosphate. ATP + N-Acetyl-L-glutamate <=> ADP + N-Acetyl-L-glutamate 5-phosphate (R02649, EC 2.7.2.8). Catalysed by acetylglutamate kinase: Mflv_3528.
Step 3: N-Acetyl-L-glutamate 5-phosphate => N-Acetyl-L-glutamate 5-semialdehyde. N-Acetyl-L-glutamate 5-semialdehyde + Orthophosphate + NADP+ <=> N-Acetyl-L-glutamate 5-phosphate + NADPH + H+ (R03443, EC 1.2.1.38). Catalysed by N-acetyl-gamma-glutamyl-phosphate reductase: Mflv_3530.
Step 4: N-Acetyl-L-glutamate 5-semialdehyde => N-Acetylornithine. N-Acetylornithine + 2-Oxoglutarate <=> N-Acetyl-L-glutamate 5-semialdehyde + L-Glutamate (R02283, EC 2.6.1.11). Catalysed by acetylornithine/N-succinyldiaminopimelate aminotransferase: Mflv_3527.
Step 5: N-Acetylornithine => L-Ornithine. N-Acetylornithine + L-Glutamate <=> L-Ornithine + N-Acetyl-L-glutamate (R02282, EC 2.3.1.35). Catalysed by glutamate N-acetyltransferase / amino-acid N-acetyltransferase: Mflv_3529.

Leucine biosynthesis, 2-oxoisovalerate => 2-oxoisocaproate (module M00432, complete in this genome):
Step 1: 3-Methyl-2-oxobutanoic acid + Acetyl-CoA => alpha-Isopropylmalate. alpha-Isopropylmalate + CoA <=> Acetyl-CoA + 3-Methyl-2-oxobutanoic acid + H2O (R01213, EC 2.3.3.13). Catalysed by 2-isopropylmalate synthase: Mflv_1293.
Step 2: alpha-Isopropylmalate => (2R,3S)-3-Isopropylmalate. alpha-Isopropylmalate <=> 2-Isopropylmaleate + H2O (R03968, EC 4.2.1.33). Catalysed by 3-isopropylmalate/(R)-2-methylmalate dehydratase large subunit: Mflv_4227; 3-isopropylmalate/(R)-2-methylmalate dehydratase small subunit: Mflv_4226. Then: (2R,3S)-3-Isopropylmalate <=> 2-Isopropylmaleate + H2O (R04001, EC 4.2.1.33). Catalysed by 3-isopropylmalate/(R)-2-methylmalate dehydratase large subunit: Mflv_4227; 3-isopropylmalate/(R)-2-methylmalate dehydratase small subunit: Mflv_4226.
Step 3: (2R,3S)-3-Isopropylmalate => 4-Methyl-2-oxopentanoate. (2R,3S)-3-Isopropylmalate + NAD+ <=> (2S)-2-Isopropyl-3-oxosuccinate + NADH + H+ (R04426, EC 1.1.1.85). Catalysed by 3-isopropylmalate dehydrogenase: Mflv_4233. Then: 4-Methyl-2-oxopentanoate + CO2 <=> (2S)-2-Isopropyl-3-oxosuccinate (R01652). Non-enzymatic.

Ectoine biosynthesis, aspartate => ectoine (module M00033, complete in this genome):
Step 1: L-Aspartate => 4-Phospho-L-aspartate. ATP + L-Aspartate <=> ADP + 4-Phospho-L-aspartate (R00480, EC 2.7.2.4). Catalysed by aspartate kinase: Mflv_1304.
Step 2: 4-Phospho-L-aspartate => L-Aspartate 4-semialdehyde. L-Aspartate 4-semialdehyde + Orthophosphate + NADP+ <=> 4-Phospho-L-aspartate + NADPH + H+ (R02291, EC 1.2.1.11). Catalysed by aspartate-semialdehyde dehydrogenase: Mflv_1305.
Step 3: L-Aspartate 4-semialdehyde => L-2,4-Diaminobutanoate. L-Glutamate + L-Aspartate 4-semialdehyde <=> 2-Oxoglutarate + L-2,4-Diaminobutanoate (R06977, EC 2.6.1.76). Catalysed by diaminobutyrate-2-oxoglutarate transaminase: Mflv_4833.
Step 4: L-2,4-Diaminobutanoate => N(gamma)-Acetyldiaminobutyrate. L-2,4-Diaminobutanoate + Acetyl-CoA <=> N(gamma)-Acetyldiaminobutyrate + CoA (R06978, EC 2.3.1.178). Catalysed by L-2,4-diaminobutyric acid acetyltransferase: Mflv_4832.
Step 5: N(gamma)-Acetyldiaminobutyrate => Ectoine. N(gamma)-Acetyldiaminobutyrate <=> H2O + Ectoine (R06979, EC 4.2.1.108). Catalysed by L-ectoine synthase: Mflv_4834.

Isoleucine biosynthesis, pyruvate => 2-oxobutanoate (module M00535, partly present):
Step 1: Pyruvate => (R)-2-Methylmalate. Reaction R07399. No gene is listed for this step.
Step 2: (R)-2-Methylmalate => 2-Methylmaleate. (R)-2-Methylmalate <=> 2-Methylmaleate + H2O (R03896, EC 4.2.1.35). Catalysed by 3-isopropylmalate/(R)-2-methylmalate dehydratase large subunit: Mflv_4227; 3-isopropylmalate/(R)-2-methylmalate dehydratase small subunit: Mflv_4226.
Step 3: 2-Methylmaleate => D-erythro-3-Methylmalate. 2-Methylmaleate + H2O <=> D-erythro-3-Methylmalate (R03898, EC 4.2.1.35). Catalysed by 3-isopropylmalate/(R)-2-methylmalate dehydratase large subunit: Mflv_4227; 3-isopropylmalate/(R)-2-methylmalate dehydratase small subunit: Mflv_4226.
Step 4: D-erythro-3-Methylmalate => 2-Oxobutanoate. 2-Oxobutanoate + CO2 + NADH + H+ <=> D-erythro-3-Methylmalate + NAD+ (R00994, EC 1.1.1.85). Catalysed by 3-isopropylmalate dehydrogenase: Mflv_4233.

Further reactions:
  2-Oxoglutarate <=> L-Glutamate. L-Alanine + 2-Oxoglutarate <=> Pyruvate + L-Glutamate (R00258, EC 2.6.1.2). Catalysed by alanine-synthesizing transaminase: Mflv_0279.
  2-Oxoglutarate => Succinyl-CoA. 2 Reduced ferredoxin + Succinyl-CoA + CO2 + 2 H+ <=> 2 Oxidized ferredoxin + 2-Oxoglutarate + CoA (R01197, EC 1.2.7.11, 1.2.7.3). Catalysed by 2-oxoglutarate/2-oxoacid ferredoxin oxidoreductase subunit alpha: Mflv_2616; 2-oxoglutarate/2-oxoacid ferredoxin oxidoreductase subunit beta: Mflv_2617.
  2-Oxoglutarate => Succinyl-CoA. 2-Oxoglutarate + CoA + NAD+ <=> Succinyl-CoA + CO2 + NADH + H+ (R08549, EC 1.2.1.105). Catalysed by dihydrolipoyl dehydrogenase: Mflv_0114; multifunctional 2-oxoglutarate metabolism enzyme: Mflv_2218.
  2-Oxoadipate => Glutaryl-CoA. 2-Oxoadipate + CoA + NAD+ <=> Glutaryl-CoA + CO2 + NADH + H+ (R01933, EC 1.2.1.-). Catalysed by dihydrolipoyl dehydrogenase: Mflv_0114.
  Pyruvate => Acetyl-CoA. Pyruvate + CoA + NAD+ <=> Acetyl-CoA + CO2 + NADH + H+ (R00209, EC 1.2.1.104). Catalysed by pyruvate dehydrogenase E1 component: Mflv_2781; dihydrolipoyl dehydrogenase: Mflv_0114; pyruvate dehydrogenase E2 component (dihydrolipoyllysine-residue acetyltransferase): Mflv_2935.
  Pyruvate => Acetyl-CoA. 2 Reduced ferredoxin + Acetyl-CoA + CO2 + 2 H+ <=> 2 Oxidized ferredoxin + Pyruvate + CoA (R01196, EC 1.2.7.11). Catalysed by 2-oxoglutarate/2-oxoacid ferredoxin oxidoreductase subunit alpha: Mflv_2616; 2-oxoglutarate/2-oxoacid ferredoxin oxidoreductase subunit beta: Mflv_2617.
  3-Methyl-2-oxobutanoic acid => 2-Methylpropanoyl-CoA. 3-Methyl-2-oxobutanoic acid + CoA + NAD+ <=> 2-Methylpropanoyl-CoA + CO2 + NADH + H+ (R01210, EC 1.2.1.25). Catalysed by dihydrolipoyl dehydrogenase: Mflv_0114.
  2-Oxobutanoate <=> (S)-2-Aminobutanoate. (S)-2-Aminobutanoate + 2-Oxoglutarate <=> 2-Oxobutanoate + L-Glutamate (R10991, EC 2.6.1.42). Catalysed by branched-chain amino acid aminotransferase: Mflv_2940.
  (S)-3-Methyl-2-oxopentanoic acid => (S)-2-Methylbutanoyl-CoA. (S)-3-Methyl-2-oxopentanoic acid + CoA + NAD+ <=> (S)-2-Methylbutanoyl-CoA + CO2 + NADH + H+ (R03171, EC 1.2.1.25). Catalysed by dihydrolipoyl dehydrogenase: Mflv_0114.
  alpha-Isopropylmalate => (2R,3S)-3-Isopropylmalate. (2R,3S)-3-Isopropylmalate <=> alpha-Isopropylmalate (R10170, EC 4.2.1.33). Catalysed by 3-isopropylmalate/(R)-2-methylmalate dehydratase large subunit: Mflv_4227; 3-isopropylmalate/(R)-2-methylmalate dehydratase small subunit: Mflv_4226.
  (2R,3S)-3-Isopropylmalate => 4-Methyl-2-oxopentanoate. (2R,3S)-3-Isopropylmalate + NAD+ <=> 4-Methyl-2-oxopentanoate + CO2 + NADH + H+ (R10052, EC 1.1.1.85). Catalysed by 3-isopropylmalate dehydrogenase: Mflv_4233.
  4-Methyl-2-oxopentanoate <=> L-Leucine. L-Leucine + 2-Oxoglutarate <=> 4-Methyl-2-oxopentanoate + L-Glutamate (R01090, EC 2.6.1.42). Catalysed by branched-chain amino acid aminotransferase: Mflv_2940.
  4-Methyl-2-oxopentanoate => 3-Methylbutanoyl-CoA. 4-Methyl-2-oxopentanoate + CoA + NAD+ <=> 3-Methylbutanoyl-CoA + CO2 + NADH + H+ (R01651, EC 1.2.1.25). Catalysed by dihydrolipoyl dehydrogenase: Mflv_0114.
  2-(2'-Methylthio)ethylmalic acid <=> 3-(2'-Methylthio)ethylmalic acid (R08620, EC 4.2.1.170). Catalysed by 3-isopropylmalate/(R)-2-methylmalate dehydratase large subunit: Mflv_4227.
  Links 2-Oxo-5-methylthiopentanoic acid and Homomethionine. 2-Oxo-5-methylthiopentanoic acid + L-Amino acid <=> Homomethionine + 2-Oxo acid (R08622, EC 2.6.1.-). Catalysed by branched-chain amino acid aminotransferase: Mflv_2940.
  2-(3'-Methylthio)propylmalic acid <=> 3-(3'-Methylthio)propylmalic acid (R08624, EC 4.2.1.170). Catalysed by 3-isopropylmalate/(R)-2-methylmalate dehydratase large subunit: Mflv_4227.
  Links 2-Oxo-6-methylthiohexanoic acid and Dihomomethionine. 2-Oxo-6-methylthiohexanoic acid + L-Amino acid <=> Dihomomethionine + 2-Oxo acid (R08626, EC 2.6.1.-). Catalysed by branched-chain amino acid aminotransferase: Mflv_2940.
  2-(4'-Methylthio)butylmalic acid <=> 3-(4'-Methylthio)butylmalic acid (R08628, EC 4.2.1.170). Catalysed by 3-isopropylmalate/(R)-2-methylmalate dehydratase large subunit: Mflv_4227.
  2-(5'-Methylthio)pentylmalic acid <=> 3-(5'-Methylthio)pentylmalic acid (R08634, EC 4.2.1.170). Catalysed by 3-isopropylmalate/(R)-2-methylmalate dehydratase large subunit: Mflv_4227.
  2-(6'-Methylthio)hexylmalic acid <=> 3-(6'-Methylthio)hexylmalic acid (R08641, EC 4.2.1.170). Catalysed by 3-isopropylmalate/(R)-2-methylmalate dehydratase large subunit: Mflv_4227.
  2-(7'-Methylthio)heptylmalic acid <=> 3-(7'-Methylthio)heptylmalic acid (R08645, EC 4.2.1.170). Catalysed by 3-isopropylmalate/(R)-2-methylmalate dehydratase large subunit: Mflv_4227.

Modules complete in this genome:
  Valine/isoleucine biosynthesis, pyruvate => valine / 2-oxobutanoate => isoleucine (M00019)
  Ornithine biosynthesis, glutamate => ornithine (M00028)
  Ectoine biosynthesis, aspartate => ectoine (M00033)
  Citrate cycle, first carbon oxidation, oxaloacetate => 2-oxoglutarate (M00010)
  Citrate cycle, second carbon oxidation, 2-oxoglutarate => oxaloacetate (M00011)
  Leucine biosynthesis, 2-oxoisovalerate => 2-oxoisocaproate (M00432)
  Pyruvate oxidation, pyruvate => acetyl-CoA (M00307)
